Amino sugar and nucleotide sugar metabolism in [Mannheimia] succiniciproducens MBEL55E
Subsystem of Mannheimia succiniciproducens MBEL55E (ModelSEED/ProjectNotebooks), a genome-scale metabolic model of [Mannheimia] succiniciproducens MBEL55E. It holds 8 reactions and 7 genes.
The model file names no subsystems; reactions are grouped by the subsystem or pathway that their identifiers have in BiGG, VMH, KEGG or MetaCyc, so a group may be only a fragment of its pathway.

1. N-Acetyl-D-glucosamine-6-phosphate amidohydrolase (rxn01484), EC 3.5.1.25
   H2O + N-Acetyl-D-glucosamine 6-phosphate <-> D-Glucosamine phosphate + Acetate  (cytosol)
   Genes: peg_2077

2. D-Glucosamine-6-phosphate ketol-isomerase(deaminating) (rxn00552), EC 3.5.99.6
   D-Glucosamine phosphate + H2O -> D-fructose-6-phosphate + NH3  (cytosol)
   Genes: peg_2078

3. D-Glucosamine 1-phosphate 1,6-phosphomutase (rxn01485), EC 5.4.2.10
   D-Glucosamine1-phosphate <-> D-Glucosamine phosphate  (cytosol)
   Genes: peg_907

4. Acetyl-CoA:D-glucosamine-1-phosphate N-acetyltransferase (rxn03638), EC 2.3.1.157
   D-Glucosamine1-phosphate + Acetyl-CoA -> CoA + N-Acetyl-D-glucosamine1-phosphate + H+  (cytosol)
   Genes: peg_1833

5. UTP:N-acetyl-alpha-D-glucosamine-1-phosphate uridylyltransferase (rxn00293), EC 2.7.7.23
   N-Acetyl-D-glucosamine1-phosphate + UTP <-> PPi + UDP-N-acetylglucosamine  (cytosol)
   Genes: peg_1833

6. UDP-N-acetyl-D-glucosamine 4-epimerase (rxn00295), EC 5.1.3.2, 5.1.3.7
   UDP-N-acetylglucosamine <-> UDP-N-acetyl-D-galactosamine  (cytosol)
   Genes: peg_753

7. Phosphoenolpyruvate:UDP-N-acetyl-D-glucosamine (rxn00461), EC 2.5.1.7
   Phosphoenolpyruvate + UDP-N-acetylglucosamine <-> Phosphate + H+ + UDP-N-acetylglucosamine enolpyruvate  (cytosol)
   Genes: peg_1600

8. UDP-N-acetylmuramate:NADP+ oxidoreductase (rxn02285), EC 1.1.1.158, 1.3.1.98
   H+ + NADPH + UDP-N-acetylglucosamine enolpyruvate -> NADP + UDP-MurNAc  (cytosol)
   Genes: peg_28